gapfilled_cpd10515_c0 (C-CoMP-STC/GEM-mit1002): D-Alanine metabolism
Organism: an organism or community that the file does not name
3 reactions and 3 genes.
The model file names no subsystems; reactions are grouped by the subsystem or pathway that their identifiers have in BiGG, VMH, KEGG or MetaCyc, so a group may be only a fragment of its pathway.

reaction | equation | compartment | EC | gene rule | PMID
rxn00283_c0: alanine racemase | L-Alanine ⇌ D-Alanine | cytosol | 5.1.1.1 | 527 | -
rxn00849_c0: D-Alanine:2-oxoglutarate aminotransferase | 2-Oxoglutarate + D-Alanine ⇌ Pyruvate + D-Glutamate | cytosol | 2.6.1.21 | 2211 | -
rxn00851_c0: D-AlanineD-Alanine ligase (ADP-forming) | ATP + 2 D-Alanine → ADP + Phosphate + H+ + Ala-Ala | cytosol | 6.3.2.4 | 2920 | -

Genes: 2211, 527, 2920